Alternate Carbon Metabolism in an organism or community that the file does not name
Subsystem of JX_bin_40_pep (JianfengLiu1/Biohydrogen_GEMs_iMeta), a genome-scale metabolic model of an organism or community that the file does not name. It holds 59 reactions and 32 genes.
The model file names no subsystems; reactions are grouped by the subsystem or pathway that their identifiers have in BiGG, VMH, KEGG or MetaCyc, so a group may be only a fragment of its pathway.

- (S)-Propane-1,2-diol [extracellular space] ⇌ (S)-Propane-1,2-diol [cytosol]. S-Propane-1,2-diol facilitated transport, no gene assigned.
- 3-Hydroxypropanal + H+ + NADPH ⇌ 1,3-Propanediol + NADP+ in the cytosol. 1,3-propanediol dehydrogenase, encoded by JX_bin_40_GM000266.
- N-Acetylneuraminate → N-Acetyl-D-mannosamine + Pyruvate in the cytosol. N-Acetylneuraminate lyase (EC 4.1.3.3), encoded by JX_bin_40_GM000357.
- D-Altronate → 2-Dehydro-3-deoxy-D-gluconate + H2O in the cytosol. Altronate hydrolase (EC 4.2.1.7), no gene assigned.
- 2-Dehydro-3-deoxy-D-gluconate + ATP → 2-Dehydro-3-deoxy-D-gluconate 6-phosphate + ADP + H+ in the cytosol. 2-dehydro-3-deoxygluconokinase (EC 2.7.1.178, 2.7.1.45), encoded by JX_bin_40_GM000527.
- N-Acetyl-D-mannosamine 6-phosphate ⇌ N-Acetyl-D-glucosamine 6-phosphate in the cytosol. N-acetylmannosamine 6-phosphate epimerase (EC 5.1.3.9), no gene assigned.
- N-Acetyl-D-glucosamine 6-phosphate + H2O → Acetate + D-Glucosamine 6-phosphate in the cytosol. N-acetylglucosamine-6-phosphate deacetylase (EC 3.5.1.25), encoded by JX_bin_40_GM001051.
- D-Glucosamine 6-phosphate + H2O → D-Fructose 6-phosphate + Ammonium in the cytosol. Glucosamine-6-phosphate deaminase (EC 3.5.99.6), no gene assigned.
- D-Mannose 6-phosphate ⇌ D-Fructose 6-phosphate in the cytosol. Mannose-6-phosphate isomerase (EC 5.3.1.8), encoded by JX_bin_40_GM000113.
- L-Arabinose ⇌ L-Ribulose in the cytosol. L-arabinose isomerase (EC 5.3.1.4, 5.3.1.5), encoded by JX_bin_40_GM000938.
- ATP + L-Ribulose → ADP + H+ + L-Ribulose 5-phosphate in the cytosol. L-ribulokinase (L-ribulose) (EC 2.7.1.16), encoded by JX_bin_40_GM000936.
- L-Ribulose 5-phosphate ⇌ D-Xylulose 5-phosphate in the cytosol. L-ribulose-phosphate 4-epimerase (EC 5.1.3.4), encoded by JX_bin_40_GM000781.
- ATP + Deoxyribose → 2-Deoxy-D-ribose 5-phosphate + ADP + H+ in the cytosol. Deoxyribokinase (EC 2.7.1.15), no gene assigned.
- 2-Deoxy-D-ribose 5-phosphate → Acetaldehyde + Glyceraldehyde 3-phosphate in the cytosol. Deoxyribose-phosphate aldolase (EC 4.1.2.4), no gene assigned.
- Acetaldehyde + H2O + NADP+ → Acetate + 2 H+ + NADPH in the cytosol. Aldehyde dehydrogenase (acetaldehyde, NADP) (EC 1.2.1.-, 1.2.1.4, 1.2.1.5), encoded by JX_bin_40_GM000266.
- D-Tagatose 1,6-biphosphate ⇌ Dihydroxyacetone phosphate + Glyceraldehyde 3-phosphate in the cytosol. Tagatose-bisphosphate aldolase (EC 4.1.2.40), no gene assigned.
- Dihydroxyacetone phosphate + H2O → Dihydroxyacetone + Phosphate in the cytosol. Alkaline phosphatase (EC 3.1.3.1, 3.1.3.2), encoded by JX_bin_40_GM000450 or JX_bin_40_GM000690.
- 2-Deoxy-D-ribose 1-phosphate ⇌ 2-Deoxy-D-ribose 5-phosphate in the cytosol. Phosphopentomutase 2 (deoxyribose) (EC 5.4.2.7), no gene assigned.
- D-Fructose 1-phosphate + H2O → D-Fructose + Phosphate in the cytosol. D-fructose 1-phosphate phosphatase, no gene assigned.
- ATP + D-Fructose → ADP + D-Fructose 6-phosphate + H+ in the cytosol. Hexokinase (D-fructose:ATP) (EC 2.7.1.1, 2.7.1.4), encoded by JX_bin_40_GM000187.
- D-Glucose ⇌ D-Fructose in the cytosol. Xylose isomerase (EC 5.3.1.5), encoded by JX_bin_40_GM001089.
- H2O + Melibiose → D-Galactose + D-Glucose in the cytosol. A-galactosidase (melibiose) (EC 3.2.1.22), encoded by JX_bin_40_GM001025.
- ATP + D-Galactose ⇌ ADP + Alpha-D-Galactose 1-phosphate + H+ in the cytosol. Galactokinase (EC 2.7.1.6), encoded by JX_bin_40_GM001053.
- Alpha-D-Galactose 1-phosphate + UDPglucose ⇌ D-Glucose 1-phosphate + UDPgalactose in the cytosol. UDPglucose--hexose-1-phosphate uridylyltransferase (EC 2.7.7.12), no gene assigned.
- Maltopentaose + Phosphate ⇌ D-Glucose 1-phosphate + Maltotetraose in the cytosol. Maltodextrin phosphorylase (maltopentaose) (EC 2.4.1.1), encoded by JX_bin_40_GM000204.
- Maltohexaose + Phosphate ⇌ D-Glucose 1-phosphate + Maltopentaose in the cytosol. Maltodextrin phosphorylase (maltohexaose) (EC 2.4.1.1), encoded by JX_bin_40_GM000204.
- Maltoheptaose + Phosphate ⇌ D-Glucose 1-phosphate + Maltohexaose in the cytosol. Maltodextrin phosphorylase (maltoheptaose) (EC 2.4.1.1), encoded by JX_bin_40_GM000204.
- D-Glucose 1-phosphate ⇌ D-Glucose 6-phosphate in the cytosol. Phosphoglucomutase (EC 5.4.2.2, 5.4.2.5, 5.4.2.8), encoded by JX_bin_40_GM000185.
- Maltose + Maltohexaose → D-Glucose + Maltoheptaose in the cytosol. Amylomaltase (maltohexaose) (EC 2.4.1.25), encoded by JX_bin_40_GM001036.
- Maltose + Maltopentaose → D-Glucose + Maltohexaose in the cytosol. Amylomaltase (maltopentaose) (EC 2.4.1.25), encoded by JX_bin_40_GM001036.
- Maltose + Maltotetraose → D-Glucose + Maltopentaose in the cytosol. Amylomaltase (maltotetraose) (EC 2.4.1.25), encoded by JX_bin_40_GM001036.
- H2O + Maltotetraose → D-Glucose + Maltotriose in the cytosol. Maltodextrin glucosidase (maltotetraose), no gene assigned.
- Maltose + Maltotriose → D-Glucose + Maltotetraose in the cytosol. Amylomaltase (maltotriose) (EC 2.4.1.25), encoded by JX_bin_40_GM001036.
- H2O + Maltotriose → D-Glucose + Maltose in the cytosol. Maltodextrin glucosidase (maltotriose) (EC 3.2.1.20), no gene assigned.
- UDPglucose ⇌ UDPgalactose in the cytosol. UDPglucose 4-epimerase (EC 5.1.3.2), encoded by JX_bin_40_GM000327.
- D-Glucuronate ⇌ D-Fructuronate in the cytosol. Glucuronate isomerase (D-glucuronate) (EC 5.3.1.12), encoded by JX_bin_40_GM000463.
- D-Mannonate + NAD+ ⇌ D-Fructuronate + H+ + NADH in the cytosol. Mannonate oxidoreductase (EC 1.1.1.57), encoded by JX_bin_40_GM000799.
- D-Galacturonate ⇌ D-Tagaturonate in the cytosol. Glucuronate isomerase (D-galacturonate) (EC 5.3.1.12), encoded by JX_bin_40_GM000463.
- D-Altronate + NAD+ ⇌ H+ + NADH + D-Tagaturonate in the cytosol. Tagaturonate reductase (EC 1.1.1.58), no gene assigned.
- Hydroxypyruvate ⇌ 2-Hydroxy-3-oxopropanoate in the cytosol. Hydroxypyruvate isomerase (EC 5.3.1.22), no gene assigned.
- 2-Hydroxy-3-oxopropanoate + H+ + NADH ⇌ (R)-Glycerate + NAD+ in the cytosol. Tartronate semialdehyde reductase (EC 1.1.1.60), no gene assigned.
- 2-Inosose + H+ + NADPH → Myo-Inositol + NADP+ in the cytosol. Ketoinositol reductase, encoded by JX_bin_40_GM000512.
- H2O + Lactose → D-Galactose + D-Glucose in the cytosol. B-galactosidase (EC 3.2.1.108, 3.2.1.23), encoded by JX_bin_40_GM000359.
- H2O + Lactose → D-Galactose + D-Glucose in the periplasm. B-galactosidase (EC 3.2.1.108, 3.2.1.23), no gene assigned.
- D-Mannonate → 2-Dehydro-3-deoxy-D-gluconate + H2O in the cytosol. D-mannonate hydrolyase (EC 4.2.1.8), encoded by JX_bin_40_GM000798.
- 2-Oxobutanoate + CoA → Formate + Propanoyl-CoA in the cytosol. 2-Oxobutanoate formate lyase (EC 2.3.1.54), encoded by JX_bin_40_GM000247 or (JX_bin_40_GM000247 and JX_bin_40_GM000467).
- Phosphate + Propanoyl-CoA → CoA + Propanoyl phosphate in the cytosol. Phosphate acetyltransferase (EC 2.3.1.222, 2.3.1.8), no gene assigned.
- ADP + Propanoyl phosphate ⇌ ATP + Propionate (n-C3:0) in the cytosol. Propionate kinase (EC 2.7.2.15), encoded by JX_bin_40_GM000240.
- ATP + CoA + Propionate (n-C3:0) → ADP + Phosphate + Propanoyl-CoA in the cytosol. Acetate-CoA ligase (ADP-forming) (EC 6.2.1.13), no gene assigned.
- ATP + D-Tagatose 6-phosphate → ADP + H+ + D-Tagatose 1,6-biphosphate in the cytosol. Phosphofructokinase (EC 2.7.1.11, 2.7.1.144, 2.7.1.56), encoded by JX_bin_40_GM000100 or JX_bin_40_GM000456.
- D-Mannose 1-phosphate ⇌ D-Mannose 6-phosphate in the cytosol. Phosphomannomutase (EC 5.4.2.8), encoded by JX_bin_40_GM000185 or JX_bin_40_GM000367.
- H+ + D-Lactaldehyde + NADPH → (R)-Propane-1,2-diol + NADP+ in the cytosol. Propane-1,2-diol:NADP+ 1-oxidoreductase (EC 1.1.1), encoded by JX_bin_40_GM000172.
- Alpha-D-Ribose 1-phosphate ⇌ Alpha-D-Ribose 5-phosphate in the cytosol. Phosphopentomutase (EC 5.4.2.2, 5.4.2.7), encoded by JX_bin_40_GM000185.
- ATP + D-Ribose → ADP + H+ + Alpha-D-Ribose 5-phosphate in the cytosol. Ribokinase (EC 2.7.1.15), encoded by JX_bin_40_GM000919.
- D-Xylose ⇌ D-Xylulose in the cytosol. Xylose isomerase (EC 5.3.1.5), encoded by JX_bin_40_GM001089.
- ATP + D-Xylulose → ADP + H+ + D-Xylulose 5-phosphate in the cytosol. Xylulokinase (EC 2.7.1.17), no gene assigned.
- Glycolate + Menaquinone 8 → Glyoxylate + Menaquinol 8 in the cytosol. Glycolate oxidase, no gene assigned.
- ATP + CoA + Phenylacetic acid → AMP + Phenylacetyl-CoA + Diphosphate in the cytosol. Phenylacetate-CoA ligase (EC 6.2.1.30), encoded by JX_bin_40_GM000912.
- H2O + Phenylacetyl-CoA → CoA + H+ + Phenylacetic acid in the cytosol. Phenylacetyl-CoA thioesterase, no gene assigned.

Genes: JX_bin_40_GM000266, JX_bin_40_GM000357, JX_bin_40_GM001051, JX_bin_40_GM000450, JX_bin_40_GM000690, JX_bin_40_GM001036, JX_bin_40_GM000938, JX_bin_40_GM000527, JX_bin_40_GM001053, JX_bin_40_GM001025, JX_bin_40_GM000463, JX_bin_40_GM000187, JX_bin_40_GM000512, JX_bin_40_GM000359, JX_bin_40_GM000113, JX_bin_40_GM000799, JX_bin_40_GM000204, JX_bin_40_GM000798, JX_bin_40_GM000247, JX_bin_40_GM000467, JX_bin_40_GM000912, JX_bin_40_GM000100, JX_bin_40_GM000456, JX_bin_40_GM000185, JX_bin_40_GM000367, JX_bin_40_GM000240, JX_bin_40_GM000172, JX_bin_40_GM000919, JX_bin_40_GM000936, JX_bin_40_GM000781, JX_bin_40_GM000327, JX_bin_40_GM001089